One subsystem of GCF_020709535.1 (pascalaldo/bigg_models_data), a genome-scale metabolic model of an organism or community that the file does not name: 13 reactions and 20 genes.
The model file names no subsystems; reactions are grouped by the subsystem or pathway that their identifiers have in BiGG, VMH, KEGG or MetaCyc, so a group may be only a fragment of its pathway.

1. Aspartate kinase, EC 2.7.2.4
   L-Aspartate + ATP <-> 4-Phospho-L-aspartate + ADP  (cytosol)
   Genes: CLOINNGCF_020709535_00810 or CLOINNGCF_020709535_02065 or CLOINNGCF_020709535_10460 or CLOINNGCF_020709535_14680
   Rhea 23776, 23777; KEGG R00480; MetaNetX MNXR96085

2. Aspartate-semialdehyde dehydrogenase, EC 1.2.1.11
   L-Aspartate 4-semialdehyde + NADP+ + Phosphate <-> 4-Phospho-L-aspartate + H+ + NADPH  (cytosol)
   Genes: CLOINNGCF_020709535_10465
   Rhea 24284, 24285; KEGG R02291; MetaNetX MNXR96039

3. Homoserine dehydrogenase (NADPH), EC 1.1.1.3
   L-Homoserine + NADP+ <-> L-Aspartate 4-semialdehyde + H+ + NADPH  (cytosol)
   Genes: CLOINNGCF_020709535_10455
   Rhea 15761, 15762; KEGG R01775; MetaNetX MNXR100734

4. Dihydrodipicolinate synthase
   L-Aspartate 4-semialdehyde + Pyruvate -> 2,3-Dihydrodipicolinate + 2 H2O + H+  (cytosol)
   Genes: CLOINNGCF_020709535_00820 or CLOINNGCF_020709535_14290 or CLOINNGCF_020709535_16455
   Rhea 14845, 14846; MetaNetX MNXR125801

5. Dihydrodipicolinate reductase (NADPH), EC 1.3.1.26
   2,3-Dihydrodipicolinate + H+ + NADPH -> NADP+ + 2,3,4,5-Tetrahydrodipicolinate  (cytosol)
   Genes: CLOINNGCF_020709535_00825
   MetaNetX MNXR134418

6. Tetrahydrodipicolinate succinylase, EC 2.3.1.117
   H2O + Succinyl-CoA + 2,3,4,5-Tetrahydrodipicolinate -> CoA + N-Succinyl-2-L-amino-6-oxoheptanedioate  (cytosol)
   Genes: CLOINNGCF_020709535_00830
   Rhea 17325, 17326; KEGG R04365; MetaNetX MNXR104806

7. Succinyldiaminopimelate transaminase, EC 2.6.1.17
   2-Oxoglutarate + N-Succinyl-LL-2,6-diaminoheptanedioate <-> L-Glutamate + N-Succinyl-2-L-amino-6-oxoheptanedioate  (cytosol)
   Genes: CLOINNGCF_020709535_01820 or CLOINNGCF_020709535_19815
   Rhea 11960, 11961; KEGG R04475; MetaNetX MNXR104301

8. Homoserine kinase, EC 2.7.1.39
   ATP + L-Homoserine -> ADP + H+ + O-Phospho-L-homoserine  (cytosol)
   Genes: CLOINNGCF_020709535_10445
   Rhea 13985, 13986; KEGG R01771; MetaNetX MNXR100737

9. Threonine synthase, EC 4.2.3.1
   H2O + O-Phospho-L-homoserine -> Phosphate + L-Threonine  (cytosol)
   Genes: CLOINNGCF_020709535_10450
   Rhea 10840, 10841; KEGG R01466; MetaNetX MNXR104846

10. Threonine aldolase, EC 4.1.2.48, 4.1.2.5
   L-Threonine -> Acetaldehyde + Glycine  (cytosol)
   Genes: CLOINNGCF_020709535_19895
   Rhea 19625, 19626; KEGG R00751; MetaNetX MNXR104833

11. Succinyl-diaminopimelate desuccinylase, EC 3.5.1.18
   H2O + N-Succinyl-LL-2,6-diaminoheptanedioate -> LL-2,6-Diaminoheptanedioate + Succinate  (cytosol)
   Genes: CLOINNGCF_020709535_00790 or CLOINNGCF_020709535_16510
   Rhea 22608, 22609; KEGG R02734; MetaNetX MNXR104300

12. Diaminopimelate epimerase, EC 5.1.1.7
   LL-2,6-Diaminoheptanedioate <-> Meso-2,6-Diaminoheptanedioate  (cytosol)
   Genes: CLOINNGCF_020709535_00815
   Rhea 15393, 15394; KEGG R02735; MetaNetX MNXR97143

13. Diaminopimelate decarboxylase, EC 4.1.1.20
   Meso-2,6-Diaminoheptanedioate + H+ -> CO2 + L-Lysine  (cytosol)
   Genes: CLOINNGCF_020709535_00805
   Rhea 15101, 15102; KEGG R00451; MetaNetX MNXR97141

Subsystem: Threonine and Lysine Metabolism